AGORA2 Escherichia coli LCT EC106: Fructose and mannose metabolism
Organism: Escherichia coli LCT EC106
29 reactions and 63 genes.

- 2-(alpha-D-Mannosyl)-3-phosphoglycerate + H2O <=> H+ + 2(alpha-D-Mannosyl)-D-glycerate + phosphate in the cytosol. alpha-D-mannosyl-3-phosphoglycerate phosphohydrolase, encoded by WP_001313671.1.
- beta-D-Fructose 2-phosphate + H2O <=> D-Fructose + H+ + phosphate in the cytosol. D-Fructose 2-phosphate phosphatase, encoded by WP_001298457.1.
- ATP + D-Fructose => ADP + D-Fructose 6-phosphate + H+ in the cytosol. Hexokinase (D-Fructose:ATP) (EC 2.7.1.1, 2.7.1.4), no gene assigned. KEGG R00867; MetaNetX MNXR100614.
- ADP + D-Fructose 6-phosphate <=> AMP + D-Fructose 1,6-bisphosphate + H+ in the cytosol. ADP:D-fructose-6-phosphate 1-phosphotransferase, encoded by WP_000350265.1 or WP_000196712.1 or WP_001361088.1 or UW5_RS0123240 or UW5_RS0117210.
- D-Mannitol 1-phosphate + NAD+ <=> D-Fructose 6-phosphate + H+ + NADH in the cytosol. mannitol-1-phosphate 5-dehydrogenase (EC 1.1.1.17), encoded by (WP_071525855.1 or UW5_RS0116320 or UW5_RS1000000128845 or WP_071526295.1 or WP_000645420.1 or UW5_RS1000000128850) or (WP_071525855.1 or UW5_RS0116320 or UW5_RS1000000128845 or WP_071526295.1 or WP_000645420.1 or UW5_RS1000000128850). MetaNetX MNXR83262.
- D-Mannose 6-phosphate <=> D-Fructose 6-phosphate in the cytosol. Mannose-6-Phosphate Isomerase (EC 5.3.1.8), encoded by UW5_RS0101710 or UW5_RS0108985 or UW5_RS0101780 or WP_001170643.1. KEGG R01819; MetaNetX MNXR101382.
- NAD+ + D-Sorbitol 6-phosphate <=> D-Fructose 6-phosphate + H+ + NADH in the cytosol. sorbitol-6-phosphate dehydrogenase (EC 1.1.1.140), encoded by (WP_001195409.1 or UW5_RS0104715 or UW5_RS0111530) or (WP_001195409.1 or UW5_RS0104715 or UW5_RS0111530). MetaNetX MNXR84172.
- ATP + D-Fructose => ADP + D-Fructose 1-phosphate + H+ in the cytosol. Ketohexokinase (EC 2.7.1.3), encoded by UW5_RS0114960. Rhea 18148; KEGG R00866; MetaNetX MNXR100936.
- D-Fructose 1-phosphate <=> Dihydroxyacetone phosphate + D-Glyceraldehyde in the cytosol. D-Fructose 1-Phosphate D-Glyceraldehyde-3-Phosphate-Lyase (EC 4.1.2.13), encoded by UW5_RS0105830 or WP_000440772.1. Rhea 30854; KEGG R02568; MetaNetX MNXR99460.
- L-Fuculose 1-phosphate <=> Dihydroxyacetone phosphate + (S)-lactaldehyde in the cytosol. L-fuculose 1-phosphate aldolase (EC 4.1.2.17), encoded by (UW5_RS0105180 or UW5_RS0113200) or UW5_RS0122015. MetaNetX MNXR82812.
- L-Rhamnulose 1-phosphate <=> Dihydroxyacetone phosphate + (S)-lactaldehyde in the cytosol. Rhamnulose-1-phosphate aldolase (EC 4.1.2.19), encoded by WP_001179742.1 or UW5_RS0118005. MetaNetX MNXR84117.
- ATP + D-Glyceraldehyde => ADP + Glyceraldehyde 3-phosphate + H+ in the cytosol. Triokinase (EC 2.7.1.28), encoded by WP_001304820.1 or UW5_RS0100675. KEGG R01059; MetaNetX MNXR104940.
- D-glucose <=> D-Fructose in the cytosol. xylose isomerase (EC 5.3.1.5), encoded by (UW5_RS0116175 or WP_001149592.1) or (UW5_RS0111555 or WP_000789981.1). MetaNetX MNXR93649.
- ATP + Erythritol <=> ADP + D-Erythritol 4-phosphate in the cytosol. ATP:erythritol 4-phosphotransferase, encoded by UW5_RS0118130 or WP_000136799.1.
- beta-D-fructofuranose 2,6-bisphosphate(4-) + H2O => D-Fructose 6-phosphate + phosphate in the cytosol. Fructose-2, 6-Bisphosphate 2-Phosphatase (EC 3.1.3.46), encoded by UW5_RS0118210 or UW5_RS0100535 or UW5_RS0118215 or UW5_RS0118225. KEGG R02731; MetaNetX MNXR99466.
- L-fucose <=> L-fuculose in the cytosol. L-fucose isomerase (EC 5.3.1.25), encoded by UW5_RS0105190 or WP_000724179.1. MetaNetX MNXR2192.
- ATP + L-fuculose => ADP + L-Fuculose 1-phosphate + H+ in the cytosol. L-fuculokinase (EC 2.7.1.51), encoded by (WP_000808349.1 or UW5_RS0105195) or WP_001171670.1. MetaNetX MNXR2193.
- ATP + L-fucose => ADP + L-Fucose 1-phosphate + H+ in the cytosol. Fucokinase (EC 2.7.1.52), encoded by WP_000091263.1 or UW5_RS0102355. MetaNetX MNXR99595.
- ATP + D-Mannose => ADP + H+ + D-Mannose 6-phosphate in the cytosol. Hexokinase (D-Mannose:ATP) (EC 2.7.1.1, 2.7.1.7), no gene assigned. Rhea 11031; KEGG R01326; MetaNetX MNXR95795.
- D-Mannose 1-phosphate <=> D-Mannose 6-phosphate in the cytosol. Phosphomannomutase (EC 5.4.2.8), encoded by UW5_RS01000000124850. Rhea 11143; KEGG R01818; MetaNetX MNXR101729.
- GDP + H+ + D-Mannose 1-phosphate => GDP-alpha-D-mannose(2-) + phosphate in the cytosol. Mannose-1-Phosphate Guanylyltransferase (GDP) (EC 2.7.7.22), encoded by (UW5_RS0101710 or UW5_RS0101780) or (UW5_RS0101780 or UW5_RS0101710). Rhea 12908; KEGG R00883; MetaNetX MNXR101376.
- GDP-alpha-D-mannose(2-) => GDP-4-dehydro-6-deoxy-alpha-D-mannose(2-) + H2O in the cytosol. GDP-D-Mannose Dehydratase (EC 4.2.1.47), encoded by UW5_RS0101800 or WP_000048190.1. Rhea 23823; KEGG R00888; MetaNetX MNXR100377.
- GDP-4-dehydro-6-deoxy-alpha-D-mannose(2-) + H+ + NADPH => GDP-L-fucose(2-) + NADP+ in the cytosol. GDP-L-Fucose Synthase (EC 1.1.1.271), encoded by UW5_RS0101795. Rhea 18888; KEGG R05692; MetaNetX MNXR100108.
- H2O + mannotriose (beta-1,4) <=> D-Galactose + Melibiose in the cytosol. Alpha-galactosidase (EC 3.2.1.22), encoded by UW5_RS0112160. MetaNetX MNXR79744.
- H2O + D-Mannitol 1-phosphate => D-Mannitol + phosphate in the cytosol. mannitol 1 phosphatase, encoded by UW5_RS0120360. MetaNetX MNXR33003.
- L-Rhamnose <=> L-Rhamnulose in the cytosol. L-rhamnose isomerase (EC 5.3.1.14), encoded by (WP_001305053.1 or UW5_RS0118010) or (WP_001305053.1 or UW5_RS0118010). MetaNetX MNXR4630.
- ATP + L-Rhamnulose => ADP + H+ + L-Rhamnulose 1-phosphate in the cytosol. rhamnulokinase (EC 2.7.1.5), encoded by WP_000144110.1 or UW5_RS0118015. MetaNetX MNXR4631.
- H2O + NAD+ + Salicylaldehyde <=> 2 H+ + NADH + Salicylic acid, o-Hydroxybenzoic acid in the cytosol. salicylaldehyde:NAD+ oxidoreductase, encoded by UW5_RS0115470 or WP_000799949.1 or WP_001289179.1.
- NADPH + L-Sorbose 1-phosphate <=> NADP+ + D-Sorbitol 6-phosphate in the cytosol. L-sorbose 1-phosphate reductase (EC 1.1.1.-), encoded by WP_000858554.1 or UW5_RS0111505 or WP_000853182.1. MetaNetX MNXR59462.

Genes: WP_000350265.1, WP_000196712.1, WP_001361088.1, UW5_RS0123240, UW5_RS0117210, WP_001313671.1, WP_001298457.1, UW5_RS0118130, WP_000136799.1, UW5_RS0105830, WP_000440772.1, UW5_RS0118210, UW5_RS0100535, UW5_RS0118215, UW5_RS0118225, UW5_RS0105190, WP_000724179.1, WP_000808349.1, UW5_RS0105195, WP_001171670.1, UW5_RS0105180, UW5_RS0113200, UW5_RS0122015, WP_000091263.1, UW5_RS0102355, UW5_RS0101795, UW5_RS0101800, WP_000048190.1, UW5_RS0114960, WP_071525855.1, UW5_RS0116320, UW5_RS1000000128845, WP_071526295.1, WP_000645420.1, UW5_RS1000000128850, UW5_RS0101710, UW5_RS0101780, UW5_RS0108985, WP_001170643.1, UW5_RS0112160, UW5_RS0120360, UW5_RS01000000124850, WP_001305053.1, UW5_RS0118010, WP_000144110.1, UW5_RS0118015, WP_001179742.1, UW5_RS0118005, WP_001195409.1, UW5_RS0104715, UW5_RS0111530, UW5_RS0115470, WP_000799949.1, WP_001289179.1, WP_000858554.1, UW5_RS0111505, WP_000853182.1, WP_001304820.1, UW5_RS0100675, UW5_RS0116175, WP_001149592.1, UW5_RS0111555, WP_000789981.1